salu_target_model_sco (kaist-sbml/gem): Steroid hormone biosynthesis
Organism: an organism or community that the file does not name
8 reactions and 2 genes.

- H+ + progesterone + NADH <=> NAD+ + pregnenolone in the cytoplasm. Pregnenolone:NAD+ 3-oxidoreductase, encoded by DC74_4617 or DC74_1599.
- H+ + NADH + 11-deoxycortisol <=> 17alpha,21-dihydroxypregnenolone + NAD+ in the cytoplasm. 11-Deoxycortisol delta5-delat4-isomerase;, encoded by DC74_4617 or DC74_1599.
- H+ + NADH + androstenedione <=> NAD+ + dehydroepiandrosterone in the cytoplasm. 3beta-Hydroxyandrost-5-en-17-one:NAD+ 3-oxidoreductase/delta5-delta-4 isomerase, encoded by DC74_4617 or DC74_1599.
- H+ + NADH + 11-deoxycorticosterone <=> NAD+ + 21-hydroxypregnenolone in the cytoplasm. 21-Hydroxypregnenolone:NAD+ 3-oxidoreductase, encoded by DC74_4617 or DC74_1599.
- cortisol + H+ + NADH <=> 11beta,17alpha,21-trihydroxypregnenolone + NAD+ in the cytoplasm. Cortisol delta5-delat4-isomerase;, encoded by DC74_4617 or DC74_1599.
- H+ + testosterone + NADH <=> androst-5-ene-3beta,17beta-diol + NAD+ in the cytoplasm. Testosterone delta5-delat4-isomerase;, encoded by DC74_4617 or DC74_1599.
- H+ + NADH + 16alpha-hydroxyandrost-4-ene-3,17-dione <=> 16alpha-hydroxydehydroepiandrosterone + NAD+ in the cytoplasm. 16alpha-Hydroxyandrost-4-ene-3,17-dione delta5-delat4-isomerase;, encoded by DC74_4617 or DC74_1599.
- H+ + 17alpha-hydroxyprogesterone + NADH <=> 17alpha-hydroxypregnenolone + NAD+ in the cytoplasm. 17alpha-Hydroxypregnenolone:NAD+ 3-oxidoreductase, encoded by DC74_4617 or DC74_1599.

Genes: DC74_4617, DC74_1599